SRR9222124.asm1 (Gibbons-Lab/2021_microbiome_course_data): Transport of unknown mechanism
Organism: an organism or community that the file does not name
6 reactions and 1 gene.
The model file names no subsystems; reactions are grouped by the subsystem or pathway that their identifiers have in BiGG, VMH, KEGG or MetaCyc, so a group may be only a fragment of its pathway.

reaction | equation | compartment | EC | gene rule | PMID
Release of biotin across the basolatral membrane | Biotin [cytosol] <-> Biotin [extracellular space] | several | - | k79_20_56 | -
DH23t | 2,3-Dihydroxybenzoate [cytosol] + H+ [cytosol] -> 2,3-dihydroxybenzoate [extracellular space] | several | - | - | -
HAMt | Hydroxylamine [extracellular space] -> Hydroxylamine [cytosol] | several | - | - | -
IBTOLt | Isobutanol [cytosol] -> Isobutanol [extracellular space] | several | - | - | -
Transport of (R)-Pantothenate | (R)-Pantothenate [extracellular space] <-> (R)-Pantothenate [cytosol] | several | - | - | -
Thiamine transprot (passive - red blood cell) | Thiamin [extracellular space] <-> Thiamin [cytosol] | several | - | - | -